# Arginine and proline metabolism - Methanobrevibacter sp. TLL-48-HuF1
KEGG pathway metv00330
Organism: Methanobrevibacter sp. TLL-48-HuF1 (Prokaryotes > Archaea > Methanobacteriota > Methanobrevibacter)
Projected from a reference pathway through KEGG orthologs, so not all of it need apply to this organism.
Class: Metabolism > Amino acid metabolism

Polyamine biosynthesis, arginine => agmatine => putrescine => spermidine (module M00133, partly present):
(1) L-Arginine => Agmatine. L-Arginine <=> Agmatine + CO2 (R00566, EC 4.1.1.19). Catalysed by arginine decarboxylase: K4897_07105.
(2) Agmatine => Putrescine. Agmatine + H2O <=> Putrescine + Urea (R01157, EC 3.5.3.11). Catalysed by agmatinase: speB (K4897_07115).
(3) New starting compound: S-Adenosyl-L-methionine => S-Adenosylmethioninamine. Reaction R00178. No gene is listed for this step.
(4) S-Adenosylmethioninamine + Putrescine => Spermidine. Reaction R01920. No gene is listed for this step.

Further reactions:
L-Arginine <=> Guanidinoacetate. L-Arginine + Glycine <=> L-Ornithine + Guanidinoacetate (R00565, EC 2.1.4.1). Catalysed by glycine amidinotransferase: K4897_00440.
(S)-1-Pyrroline-5-carboxylate <=> L-Proline. L-Proline + NADP+ <=> (S)-1-Pyrroline-5-carboxylate + NADPH + H+ (R01251, EC 1.5.1.2). Catalysed by pyrroline-5-carboxylate reductase: K4897_00865.
(S)-1-Pyrroline-5-carboxylate <=> L-Proline. L-Proline + NAD+ <=> (S)-1-Pyrroline-5-carboxylate + NADH + H+ (R01248, EC 1.5.1.2). Catalysed by pyrroline-5-carboxylate reductase: K4897_00865.
4-Aminobutanoate => 4-Guanidinobutanoate. L-Arginine + 4-Aminobutanoate <=> L-Ornithine + 4-Guanidinobutanoate (R01989, EC 2.1.4.1). Catalysed by glycine amidinotransferase: K4897_00440.
Creatinine => N-Methylhydantoin. Creatinine + H2O <=> N-Methylhydantoin + Ammonia (R02922, EC 3.5.4.21). Catalysed by cytosine/creatinine deaminase: K4897_04390.
L-1-Pyrroline-3-hydroxy-5-carboxylate => Hydroxyproline. Hydroxyproline + NAD+ <=> L-1-Pyrroline-3-hydroxy-5-carboxylate + NADH + H+ (R03291, EC 1.5.1.2). Catalysed by pyrroline-5-carboxylate reductase: K4897_00865.
L-1-Pyrroline-3-hydroxy-5-carboxylate => Hydroxyproline. Hydroxyproline + NADP+ <=> L-1-Pyrroline-3-hydroxy-5-carboxylate + NADPH + H+ (R03293, EC 1.5.1.2). Catalysed by pyrroline-5-carboxylate reductase: K4897_00865.
L-erythro-4-Hydroxyglutamate => (4R)-4-Hydroxy-2-oxoglutarate. L-erythro-4-Hydroxyglutamate + 2-Oxoglutarate <=> (4R)-4-Hydroxy-2-oxoglutarate + L-Glutamate (R05052, EC 2.6.1.1). Catalysed by aspartate aminotransferase: K4897_07565.
